# Phosphotransferase system (PTS) - Streptococcus pyogenes MGAS9429 (serotype M12)
KEGG pathway spk02060
Organism: Streptococcus pyogenes MGAS9429 (serotype M12) (Prokaryotes > Bacteria > Bacilli > Streptococcus)
Derived from the reference map by orthology, which does not show that the pathway is active here.
Class: Environmental Information Processing > Membrane transport

Interactions and regulation (reference wiring, genes placed by orthology):
- Key: -> activation, -| inhibition, => induced expression, =| repressed expression, --- binding, -+- dissociation, ..> indirect effect, -/- lost interaction, ... state change.
- pstI -> ptsH (phosphorylation)
- ptsH -> scrA; MGAS9429_Spy0467 [bglF]; MGAS9429_Spy1795 [treB]; the complex of lacE + lacF; the complex of MGAS9429_Spy1122 [celB]/MGAS9429_Spy1754 [celB] + MGAS9429_Spy1125 [celA]/MGAS9429_Spy1755 [celA] + MGAS9429_Spy1124 [celC]/MGAS9429_Spy1756 [celC]; the complex of ptsD/manN + manM + manL/MGAS9429_Spy0897 [manXa]; the complex of agaV + agaD + MGAS9429_Spy0511 [agaW] + MGAS9429_Spy0514 [agaF]; MGAS9429_Spy0514 [agaF]; the complex of MGAS9429_Spy0150 [ulaA]/MGAS9429_Spy1663 [ulaA] + MGAS9429_Spy0152 [ulaC]/MGAS9429_Spy1665 [ulaC] + MGAS9429_Spy0151 [ulaB]/MGAS9429_Spy1664 [ulaB]; the complex of ptsC + ptsB; the complex of MGAS9429_Spy1403 [gatB] + MGAS9429_Spy1402 [gatC] + MGAS9429_Spy1404 [gatA] (phosphorylation)
- The complex of ptsD/manN + manM + manL/MGAS9429_Spy0897 [manXa] is linked to D-Mannose 6-phosphate (relation type not given)
- The complex of ptsC + ptsB is linked to Fructoselysine 6-phosphate/Glucoselysine-6-phosphate (relation type not given)
- MGAS9429_Spy0467 [bglF] is linked to Arbutin 6-phosphate/Salicin 6-phosphate (relation type not given)
- scrA is linked to Sucrose 6-phosphate (relation type not given)
- MGAS9429_Spy0514 [agaF] is linked to D-Galactosamine 6-phosphate (relation type not given)
- The complex of agaV + agaD + MGAS9429_Spy0511 [agaW] + MGAS9429_Spy0514 [agaF] is linked to N-Acetyl-D-galactosamine 6-phosphate (relation type not given)
- MGAS9429_Spy1795 [treB] is linked to alpha,alpha'-Trehalose 6-phosphate (relation type not given)
- The complex of lacE + lacF is linked to Lactose 6'-phosphate (relation type not given)
- The complex of MGAS9429_Spy1403 [gatB] + MGAS9429_Spy1402 [gatC] + MGAS9429_Spy1404 [gatA] is linked to D-Galactose 6-phosphate (relation type not given)
- The complex of MGAS9429_Spy0150 [ulaA]/MGAS9429_Spy1663 [ulaA] + MGAS9429_Spy0152 [ulaC]/MGAS9429_Spy1665 [ulaC] + MGAS9429_Spy0151 [ulaB]/MGAS9429_Spy1664 [ulaB] is linked to L-Ascorbate 6-phosphate (relation type not given)
- The complex of MGAS9429_Spy1122 [celB]/MGAS9429_Spy1754 [celB] + MGAS9429_Spy1125 [celA]/MGAS9429_Spy1755 [celA] + MGAS9429_Spy1124 [celC]/MGAS9429_Spy1756 [celC] is linked to N,N'-Diacetylchitobiose 6'-phosphate/6-Phospho-beta-D-glucosyl-(1,4)-D-glucose (relation type not given)
- ptsH -> fruA (phosphorylation)
- D-Mannose is linked to the complex of ptsD/manN + manM + manL/MGAS9429_Spy0897 [manXa] (relation type not given)
- fruB is linked to beta-D-Fructose 1,6-bisphosphate (relation type not given)
- Fructoselysine/Glucoselysine is linked to the complex of ptsC + ptsB (relation type not given)
- Sucrose is linked to scrA (relation type not given)
- Arbutin/Salicin is linked to MGAS9429_Spy0467 [bglF] (relation type not given)
- N-Acetyl-D-galactosamine is linked to the complex of agaV + agaD + MGAS9429_Spy0511 [agaW] + MGAS9429_Spy0514 [agaF] (relation type not given)
- D-Galactosamine is linked to MGAS9429_Spy0514 [agaF] (relation type not given)
- alpha,alpha-Trehalose is linked to MGAS9429_Spy1795 [treB] (relation type not given)
- Lactose is linked to the complex of lacE + lacF (relation type not given)
- Ascorbate is linked to the complex of MGAS9429_Spy0150 [ulaA]/MGAS9429_Spy1663 [ulaA] + MGAS9429_Spy0152 [ulaC]/MGAS9429_Spy1665 [ulaC] + MGAS9429_Spy0151 [ulaB]/MGAS9429_Spy1664 [ulaB] (relation type not given)
- D-Galactose is linked to the complex of MGAS9429_Spy1403 [gatB] + MGAS9429_Spy1402 [gatC] + MGAS9429_Spy1404 [gatA] (relation type not given)
- Cellobiose/Chitobiose is linked to the complex of MGAS9429_Spy1122 [celB]/MGAS9429_Spy1754 [celB] + MGAS9429_Spy1125 [celA]/MGAS9429_Spy1755 [celA] + MGAS9429_Spy1124 [celC]/MGAS9429_Spy1756 [celC] (relation type not given)

Genes:
- pstI (MGAS9429_Spy1167): phosphoenolpyruvate-protein phosphotransferase [K08483; EC 2.7.3.9]
- ptsH (MGAS9429_Spy1168): phosphocarrier protein HPr [K02784]
- MGAS9429_Spy1693: PTS system, glucose-specific IIABC component [K20108; EC 2.7.1.208]
- scrA (MGAS9429_Spy1546): PTS system, sucrose-specific IIABC component [K02810; EC 2.7.1.211]
- MGAS9429_Spy0467: PTS system, beta-glucoside-specific IIABC component [K02757; EC 2.7.1.-]
- MGAS9429_Spy1795: PTS system, trehalose-specific IIBC component [K02819; EC 2.7.1.201]
- lacF (MGAS9429_Spy1637): PTS system, lactose-specific IIA component [K02786; EC 2.7.1.207]
- lacE (MGAS9429_Spy1636): PTS system, lactose-specific IIBC component [K02788; EC 2.7.1.207]
- MGAS9429_Spy1124: PTS system, cellobiose-specific IIA component [K02759; EC 2.7.1.196, 2.7.1.205]
- MGAS9429_Spy1756: PTS system, cellobiose-specific IIA component [K02759; EC 2.7.1.196, 2.7.1.205]
- MGAS9429_Spy1125: PTS system, cellobiose-specific IIB component [K02760; EC 2.7.1.196, 2.7.1.205]
- MGAS9429_Spy1755: PTS system, cellobiose-specific IIB component [K02760; EC 2.7.1.196, 2.7.1.205]
- MGAS9429_Spy1122: PTS system, cellobiose-specific IIC component [K02761]
- MGAS9429_Spy1754: PTS system, cellobiose-specific IIC component [K02761]
- MGAS9429_Spy0897: PTS system, mannose/fructose family IIA component [K02793; EC 2.7.1.191]
- manL (MGAS9429_Spy1481): PTS system, mannose-specific IIAB component [K02794; EC 2.7.1.191]
- manM (MGAS9429_Spy1482): PTS system, mannose-specific IIC component [K02795]
- ptsD (MGAS9429_Spy0900): PTS system, mannose/fructose family IID component [K02796]
- manN (MGAS9429_Spy1483): PTS system, mannose-specific IID component [K02796]
- ptsB (MGAS9429_Spy0898): PTS system, mannose/fructose family IIB component [K19507; EC 2.7.1.-]
- ptsC (MGAS9429_Spy0899): PTS system, mannose/fructose family IIC component [K19508]
- MGAS9429_Spy0514: PTS system, N-acetylgalactosamine-specific IIA component [K02744; EC 2.7.1.-]
- agaV (MGAS9429_Spy0512): PTS system, N-acetylgalactosamine-specific IIB component [K02745; EC 2.7.1.-]
- MGAS9429_Spy0511: PTS system, N-acetylgalactosamine-specific IIC component [K02746]
- agaD (MGAS9429_Spy0510): PTS system, N-acetylgalactosamine-specific IID component [K02747]
- MGAS9429_Spy1404: PTS system, galactose-specific IIA component [K20112; EC 2.7.1.204]
- MGAS9429_Spy1403: PTS system, galactose-specific IIB component [K20113; EC 2.7.1.204]
- MGAS9429_Spy1402: PTS system, galactose-specific IIC component [K20114]
- MGAS9429_Spy0152: PTS system, 3-keto-L-gulonate specific IIA component [K02821; EC 2.7.1.194]
- MGAS9429_Spy1665: transcription antiterminator, BglG family [K02821; EC 2.7.1.194]
- MGAS9429_Spy0151: PTS system, 3-keto-L-gulonate specific IIB component [K02822; EC 2.7.1.194]
- MGAS9429_Spy1664: PTS system, IIB component [K02822; EC 2.7.1.194]
- MGAS9429_Spy0150: PTS system, 3-keto-L-gulonate specific IIC component [K03475]
- MGAS9429_Spy1663: putative transport protein sgaT [K03475]
- fruA (MGAS9429_Spy0717): PTS system, fructose-specific IIABC component [K02770; EC 2.7.1.202]
- fruB (MGAS9429_Spy0716): 1-phosphofructokinase [K00882; EC 2.7.1.56]
